SRR9274568.asm1 (Gibbons-Lab/2021_microbiome_course_data): Glyoxylate and dicarboxylate metabolism
Organism: an organism or community that the file does not name
3 reactions and 3 genes.
The model file names no subsystems; reactions are grouped by the subsystem or pathway that their identifiers have in BiGG, VMH, KEGG or MetaCyc, so a group may be only a fragment of its pathway.

- 4 Hydroxy 2 oxoglutarate ⇌ Glyoxylate + Pyruvate in the cytosol. 2-dehydro-3-deoxy-phosphogluconate aldolase (EC 4.1.3.16, 4.1.3.42), no gene assigned. Rhea 18169, 18170; KEGG R00470; MetaNetX MNXR97219.
- Glyoxylate + H2O + NAD+ → 2 H+ + NADH + Oxalate in the cytosol. Glyoxylate oxidase, encoded by k141_22_240. MetaNetX MNXR100304.
- (R)-3-Hydroxybutyryl-CoA ⇌ Crotonoyl-CoA + H2O in the cytosol. (3R)-3-Hydroxybutanoyl-CoA hydro-lyase (EC 4.2.1.55), encoded by k141_25_236 or k141_25_237. MetaNetX MNXR94890.

Genes: k141_22_240, k141_25_236, k141_25_237